A KEGG organism pathway
Organism: Aureimonas sp. SA4125 (Prokaryotes > Bacteria > Alphaproteobacteria > Aureimonas)
Derived from the reference map by orthology, which does not show that the pathway is active here.

[Reaction sequence 1]
(1) D-Fructose 6-phosphate => D-Glucosamine 6-phosphate. L-Glutamine + D-Fructose 6-phosphate <=> L-Glutamate + D-Glucosamine 6-phosphate (R00768, EC 2.6.1.16). Catalysed by glutamine---fructose-6-phosphate transaminase (isomerizing): Sa4125_19720, glmS (Sa4125_21060), Sa4125_37310.
(2) D-Glucosamine 6-phosphate => alpha-D-Glucosamine 1-phosphate. alpha-D-Glucosamine 1-phosphate <=> D-Glucosamine 6-phosphate (R02060, EC 5.4.2.10). Catalysed by phosphoglucosamine mutase: glmM (Sa4125_07780).
(3) alpha-D-Glucosamine 1-phosphate => N-Acetyl-alpha-D-glucosamine 1-phosphate. Acetyl-CoA + alpha-D-Glucosamine 1-phosphate <=> CoA + N-Acetyl-alpha-D-glucosamine 1-phosphate (R05332, EC 2.3.1.157). Catalysed by bifunctional UDP-N-acetylglucosamine pyrophosphorylase / glucosamine-1-phosphate N-acetyltransferase: glmU (Sa4125_21050).
(4) N-Acetyl-alpha-D-glucosamine 1-phosphate => UDP-N-acetyl-alpha-D-glucosamine. UTP + N-Acetyl-alpha-D-glucosamine 1-phosphate <=> Diphosphate + UDP-N-acetyl-alpha-D-glucosamine (R00416, EC 2.7.7.23). Catalysed by bifunctional UDP-N-acetylglucosamine pyrophosphorylase / glucosamine-1-phosphate N-acetyltransferase: glmU.
(5) UDP-N-acetyl-alpha-D-glucosamine => UDP-N-acetyl-3-(1-carboxyvinyl)-D-glucosamine. Phosphoenolpyruvate + UDP-N-acetyl-alpha-D-glucosamine <=> UDP-N-acetyl-3-(1-carboxyvinyl)-D-glucosamine + Orthophosphate (R00660, EC 2.5.1.7). Catalysed by UDP-N-acetylglucosamine 1-carboxyvinyltransferase: murA (Sa4125_00840).
(6) UDP-N-acetyl-3-(1-carboxyvinyl)-D-glucosamine => UDP-N-acetylmuramate. UDP-N-acetylmuramate + NAD+ <=> UDP-N-acetyl-3-(1-carboxyvinyl)-D-glucosamine + NADH + H+ (R03191, EC 1.3.1.98). Catalysed by UDP-N-acetylmuramate dehydrogenase: murB (Sa4125_31260). Alternatively: UDP-N-acetylmuramate + NADP+ <=> UDP-N-acetyl-3-(1-carboxyvinyl)-D-glucosamine + NADPH + H+ (R03192, EC 1.3.1.98). Catalysed by UDP-N-acetylmuramate dehydrogenase: murB.

[Reaction sequence 2]
(1) alpha-D-Glucose => alpha-D-Glucose 6-phosphate. ATP + alpha-D-Glucose <=> ADP + alpha-D-Glucose 6-phosphate (R01786, EC 2.7.1.2). Catalysed by glucokinase: glk (Sa4125_00660).
(2) alpha-D-Glucose 6-phosphate => D-Glucose 1-phosphate. D-Glucose 1-phosphate <=> alpha-D-Glucose 6-phosphate (R00959, EC 5.4.2.2). Catalysed by phosphoglucomutase: pgm (Sa4125_03760).
(3) D-Glucose 1-phosphate => UDP-glucose. UTP + D-Glucose 1-phosphate <=> Diphosphate + UDP-glucose (R00289, EC 2.7.7.9). Catalysed by UTP--glucose-1-phosphate uridylyltransferase: Sa4125_10390.

[Reaction sequence 3]
(1) D-Fructose 6-phosphate <=> D-Mannose 6-phosphate. D-Mannose 6-phosphate <=> D-Fructose 6-phosphate (R00772, EC 5.3.1.8). Catalysed by mannose-1-phosphate guanylyltransferase / mannose-6-phosphate isomerase: xanB (Sa4125_08770).
(2) D-Mannose 6-phosphate <=> D-Mannose 1-phosphate (R01818, EC 5.4.2.8). Catalysed by phosphomannomutase: noeK (Sa4125_14440).
(3) D-Mannose 1-phosphate => GDP-mannose. GTP + D-Mannose 1-phosphate <=> Diphosphate + GDP-mannose (R00885, EC 2.7.7.13). Catalysed by mannose-1-phosphate guanylyltransferase: gcd1_2 (Sa4125_14750); mannose-1-phosphate guanylyltransferase / mannose-6-phosphate isomerase: xanB.

[Reaction sequence 4]
(1) UDP-glucose => UDP-glucuronate. UDP-glucose + H2O + 2 NAD+ <=> UDP-glucuronate + 2 NADH + 2 H+ (R00286, EC 1.1.1.22). Catalysed by UDPglucose 6-dehydrogenase: ugdH_1 (Sa4125_04760), ugdH_2 (Sa4125_17280).
(2) UDP-glucuronate <=> UDP-D-galacturonate (R01385, EC 5.1.3.6). Catalysed by UDP-glucuronate 4-epimerase: Sa4125_04810, Sa4125_37410.

[Reaction sequence 5 (genes listed for only part of it)]
(1) D-Glucose 1-phosphate => CDP-glucose. CTP + D-Glucose 1-phosphate <=> Diphosphate + CDP-glucose (R00956, EC 2.7.7.33). Catalysed by glucose-1-phosphate cytidylyltransferase: gcd1_1 (Sa4125_04870).
(2) CDP-glucose => CDP-4-dehydro-6-deoxy-D-glucose. CDP-glucose <=> CDP-4-dehydro-6-deoxy-D-glucose + H2O (R02426, EC 4.2.1.45). Catalysed by CDP-glucose 4,6-dehydratase: rfbG (Sa4125_04880).
(3) CDP-4-dehydro-6-deoxy-D-glucose => CDP-4-dehydro-3,6-dideoxy-D-glucose. CDP-4-dehydro-3,6-dideoxy-D-glucose + NAD+ + H2O <=> CDP-4-dehydro-6-deoxy-D-glucose + NADH + H+ (R03391, EC 1.17.1.1). Catalysed by CDP-4-dehydro-6-deoxyglucose reductase, E1: rfbH (Sa4125_04890). Alternatively: CDP-4-dehydro-3,6-dideoxy-D-glucose + NADP+ + H2O <=> CDP-4-dehydro-6-deoxy-D-glucose + NADPH + H+ (R03392, EC 1.17.1.1). Catalysed by CDP-4-dehydro-6-deoxyglucose reductase, E1: rfbH.
(4) CDP-4-dehydro-3,6-dideoxy-D-glucose => CDP-abequose. Reaction R08711. No gene is listed for this step.

[Reaction sequence 6 (genes listed for only part of it)]
(1) D-Ribulose 5-phosphate => D-Arabinose 5-phosphate. D-Arabinose 5-phosphate <=> D-Ribulose 5-phosphate (R01530, EC 5.3.1.13). Catalysed by arabinose-5-phosphate isomerase: Sa4125_15650.
(2) D-Arabinose 5-phosphate => 3-Deoxy-D-manno-octulosonate 8-phosphate. 3-Deoxy-D-manno-octulosonate 8-phosphate + Orthophosphate <=> Phosphoenolpyruvate + D-Arabinose 5-phosphate + H2O (R03254, EC 2.5.1.55). Catalysed by 2-dehydro-3-deoxyphosphooctonate aldolase (KDO 8-P synthase): kdsA (Sa4125_15630).
(3) 3-Deoxy-D-manno-octulosonate 8-phosphate => 3-Deoxy-D-manno-octulosonate. Reaction R03350. No gene is listed for this step.
(4) 3-Deoxy-D-manno-octulosonate => CMP-3-deoxy-D-manno-octulosonate. CTP + 3-Deoxy-D-manno-octulosonate <=> Diphosphate + CMP-3-deoxy-D-manno-octulosonate (R03351, EC 2.7.7.38). Catalysed by 3-deoxy-manno-octulosonate cytidylyltransferase (CMP-KDO synthetase): kdsB (Sa4125_02130).

[Reaction sequence 7 (genes listed for only part of it)]
(1) 1,6-Anhydro-N-acetyl-beta-muramate => N-Acetylmuramic acid 6-phosphate. ATP + 1,6-Anhydro-N-acetyl-beta-muramate + H2O <=> ADP + N-Acetylmuramic acid 6-phosphate (R12755, EC 2.7.1.170). Catalysed by anhydro-N-acetylmuramic acid kinase: anmK (Sa4125_20570).
(2) N-Acetylmuramic acid 6-phosphate => N-Acetylmuramate. Reaction R11785. No gene is listed for this step.
(3) N-Acetylmuramate => N-Acetylmuramic acid alpha-1-phosphate. N-Acetylmuramate + ATP <=> N-Acetylmuramic acid alpha-1-phosphate + ADP (R11024, EC 2.7.1.221). Catalysed by N-acetylmuramate 1-kinase: Sa4125_45690.
(4) N-Acetylmuramic acid alpha-1-phosphate => UDP-N-acetylmuramate. N-Acetylmuramic acid alpha-1-phosphate + UTP <=> UDP-N-acetylmuramate + Diphosphate (R11025, EC 2.7.7.99). Catalysed by N-acetyl-alpha-D-muramate 1-phosphate uridylyltransferase: galF (Sa4125_45680).

[Reaction sequence 8 (genes listed for only part of it)]
(1) Sedoheptulose 7-phosphate <=> D-glycero-alpha-D-manno-Heptose 7-phosphate (R09769, EC 5.3.1.28). Catalysed by D-sedoheptulose 7-phosphate isomerase: gmhA (Sa4125_14730).
(2) D-glycero-alpha-D-manno-Heptose 7-phosphate => D-glycero-alpha-D-manno-Heptose 1,7-bisphosphate. Reaction R09770. No gene is listed for this step.
(3) D-glycero-alpha-D-manno-Heptose 1,7-bisphosphate => D-glycero-alpha-D-manno-Heptose 1-phosphate. D-glycero-alpha-D-manno-Heptose 1,7-bisphosphate + H2O <=> D-glycero-alpha-D-manno-Heptose 1-phosphate + Orthophosphate (R09771, EC 3.1.3.83). Catalysed by D-glycero-D-manno-heptose 1,7-bisphosphate phosphatase: Sa4125_14550.
(4) D-glycero-alpha-D-manno-Heptose 1-phosphate => GDP-D-glycero-alpha-D-manno-heptose. Reaction R09772. No gene is listed for this step.

[Reaction sequence 9 (genes listed for only part of it)]
(1) UDP-N-acetyl-alpha-D-glucosamine => UDP-N-acetyl-2-amino-2-deoxy-D-glucuronate. UDP-N-acetyl-alpha-D-glucosamine + 2 NAD+ + H2O <=> UDP-N-acetyl-2-amino-2-deoxy-D-glucuronate + 2 NADH + 2 H+ (R00421, EC 1.1.1.136). Catalysed by UDP-N-acetyl-D-glucosamine/UDP-N-acetyl-D-galactosamine dehydrogenase: wbpO (Sa4125_37420).
(2) UDP-N-acetyl-2-amino-2-deoxy-D-glucuronate <=> UDP-N-acetyl-D-galactosaminuronic acid. Reaction R08706. No gene is listed for this step.
(3) From the substrate of step 1: UDP-N-acetyl-alpha-D-glucosamine <=> UDP-N-acetyl-D-galactosamine. Reaction R00418. No gene is listed for this step.
(4) UDP-N-acetyl-D-galactosamine => UDP-N-acetyl-D-galactosaminuronic acid. UDP-N-acetyl-D-galactosamine + 2 NAD+ + H2O <=> UDP-N-acetyl-D-galactosaminuronic acid + 2 NADH + 2 H+ (R06894, EC 1.1.1.-). Catalysed by UDP-N-acetyl-D-glucosamine/UDP-N-acetyl-D-galactosamine dehydrogenase: wbpO.

[Further reactions]
Sedoheptulose 7-phosphate <=> D-glycero-beta-D-manno-Heptose 7-phosphate (R05645, EC 5.3.1.28). Catalysed by D-sedoheptulose 7-phosphate isomerase: gmhA.
D-glycero-beta-D-manno-Heptose 1,7-bisphosphate => D-glycero-beta-D-manno-Heptose 1-phosphate. D-glycero-beta-D-manno-Heptose 1,7-bisphosphate + H2O <=> D-glycero-beta-D-manno-Heptose 1-phosphate + Orthophosphate (R05647, EC 3.1.3.82). Catalysed by D-glycero-D-manno-heptose 1,7-bisphosphate phosphatase: Sa4125_14550.
dTDP-glucose => dTDP-4-oxo-6-deoxy-D-glucose. dTDP-glucose <=> dTDP-4-oxo-6-deoxy-D-glucose + H2O (R06513, EC 4.2.1.46). Catalysed by dTDP-glucose 4,6-dehydratase: rfbB (Sa4125_14720).
UDP-2-acetamido-2-deoxy-alpha-D-ribo-hex-3-uluronate => UDP-2-acetamido-3-amino-2,3-dideoxy-alpha-D-glucuronate. UDP-2-acetamido-2-deoxy-alpha-D-ribo-hex-3-uluronate + L-Glutamate <=> UDP-2-acetamido-3-amino-2,3-dideoxy-alpha-D-glucuronate + 2-Oxoglutarate (R10141, EC 2.6.1.98). Catalysed by UDP-2-acetamido-2-deoxy-ribo-hexuluronate aminotransferase: Sa4125_15560.
dTDP-4-dehydro-beta-L-rhamnose => dTDP-L-rhamnose. dTDP-L-rhamnose + NADP+ <=> dTDP-4-dehydro-beta-L-rhamnose + NADPH + H+ (R02777, EC 1.1.1.133). Catalysed by dTDP-4-dehydrorhamnose reductase: Sa4125_14890.
UDP-glucose <=> UDP-alpha-D-galactose (R00291, EC 5.1.3.2). Catalysed by UDP-glucose 4-epimerase: Sa4125_09610.
D-Glucose 1-phosphate => ADP-glucose. ATP + D-Glucose 1-phosphate <=> Diphosphate + ADP-glucose (R00948, EC 2.7.7.27). Catalysed by glucose-1-phosphate adenylyltransferase: glgC (Sa4125_03780).
alpha-D-Glucose 6-phosphate <=> D-Fructose 6-phosphate (R13199, EC 5.3.1.9). Catalysed by glucose-6-phosphate isomerase: pgi (Sa4125_03800).
UDP-glucose => UDP-6-sulfoquinovose. UDP-glucose + Sulfite <=> UDP-6-sulfoquinovose + H2O (R05775, EC 3.13.1.1). Catalysed by UDP-sulfoquinovose synthase: wcaG_2 (Sa4125_39380).
N-Acetyl-D-glucosamine => N-Acetyl-alpha-D-glucosamine 1-phosphate. N-Acetyl-D-glucosamine + ATP <=> N-Acetyl-alpha-D-glucosamine 1-phosphate + ADP (R08968, EC 2.7.1.162, 2.7.1.-). Catalysed by N-acetylmuramate 1-kinase: Sa4125_45690.
D-Fructose => D-Fructose 6-phosphate. ATP + D-Fructose <=> ADP + D-Fructose 6-phosphate (R00760, EC 2.7.1.4). Catalysed by fructokinase: mtlZ (Sa4125_35640).

Name of this pathway: Biosynthesis of nucleotide sugars - Aureimonas sp. SA4125
KEGG pathway auz01250
Class: Pathway map

[Modules complete in this genome]
UDP-Glc biosynthesis, Glc => UDP-Glc (M00549)
UDP-GlcNAc biosynthesis, prokaryotes, Fru-6P => UDP-GlcNAc (M00909)
UDP-MurNAc biosynthesis, Fru-6P => UDP-MurNAc (M00995)
UDP-GlcA/GalA biosynthesis, UDP-Glc => UDP-GlcA => UDP-GalA (M00999)
GDP-Man biosynthesis, Fru-6P => GDP-Man (M01000)
